Vitamin B6 metabolism in Gardnerella vaginalis
Subsystem of 2702.463 (emmamglass/bacterialvaginosis_interactions), a genome-scale metabolic model of Gardnerella vaginalis. It holds 3 reactions and 2 genes.
The model file names no subsystems; reactions are grouped by the subsystem or pathway that their identifiers have in BiGG, VMH, KEGG or MetaCyc, so a group may be only a fragment of its pathway.
Identifiers like gvh:HMPREF9231_0704 are KEGG genes, often of other species, which seem to stand in for this genome's matching genes.

1. O-Phospho-4-hydroxy-L-threonine phospho-lyase (adding water) (rxn03446_c), EC 4.2.3.1
   4-(Phosphonooxy)-threonine + H2O → 4-Hydroxy-L-threonine + Phosphate  (cytosol)
   Genes: gvh:HMPREF9231_0704

2. PYRIDOXINE-4-DEHYDROGENASE-RXN (rxn38275_c), EC 1.1.1.65
   Pyridoxol + NADP ⇌ Pyridoxal + NADPH + H+  (cytosol)
   Genes: gvg:HMPREF0421_20336

3. ATP:pyridoxal 5'-phosphotransferase (rxn00124_c), EC 2.7.1.35
   ATP + Pyridoxal ⇌ Pyridoxal phosphate + ADP + H+  (cytosol)

Genes: gvh:HMPREF9231_0704, gvg:HMPREF0421_20336